NT5020 (franciscozorrilla/melanie_screen_GEMs): Starch metabolism
Organism: an organism or community that the file does not name
3 reactions and 2 genes.
The model file names no subsystems; reactions are grouped by the subsystem or pathway that their identifiers have in BiGG, VMH, KEGG or MetaCyc, so a group may be only a fragment of its pathway.

1. Starch hydrolysis by alpha-1,4-amylase and alpha-1,6 pullulanase (AMYe)
   499 H2O + Starch n=1200 repeat units (300 repeat units amylose, 900 repeat units amylopectin, corresponds to potatoe starch) -> 100 D-Glucose + 100 Maltose + 300 Maltotriose  (extracellular space)
   Genes: NC_014370_1_158 and NC_014370_1_159

2. Amylose hydrolysis by alpha-1,4-amylase (AMYLe)
   199 H2O + Amylose (n=300 repeat units, alpha-1,4-glc) -> 100 D-Glucose + 100 Maltose  (extracellular space)
   Genes: NC_014370_1_158

3. Pullulane hydrolysis by alpha-1,6 pullulanase and ? (PULLe)
   399 H2O + Pullulan (n=1200 repeat units, alpha-1,4 and alph-1,6 bounds) -> 400 Maltotriose  (extracellular space)
   Genes: NC_014370_1_159

Genes: NC_014370_1_158, NC_014370_1_159